Porphyrin and chlorophyll metabolism in Saccharothrix espanaensis (strain ATCC 51144 / DSM 44229 / JCM 9112 / NBRC 15066 / NRRL 15764)
Subsystem of Path2Models BMID000000142616, a genome-scale metabolic model of Saccharothrix espanaensis (strain ATCC 51144 / DSM 44229 / JCM 9112 / NBRC 15066 / NRRL 15764). It holds 48 reactions and 36 genes.
The model assigns no subsystems; reactions are grouped by the KEGG pathway of their KEGG reaction, so a group may be only a fragment of its pathway. Arrows are two-way because the pipeline did not curate directions.

- H(+) + glycine + succinyl-CoA(5-) <-> CoA + CO(2) + 5-aminolevulinate in the intracellular. succinyl-CoA:glycine C-succinyltransferase (decarboxylating) (EC 2.3.1.37), encoded by BN6_21290 or BN6_48530.
- H(+) + 2 H2O + porphobilinogen(1-) <-> 2 5-aminolevulinate in the intracellular. 5-aminolevulinate hydro-lyase (adding 5-aminolevulinate and cyclizing; porphobilinogen-forming) (EC 4.2.1.24), encoded by BN6_80810.
- 5-aminolevulinate <-> (S)-4-amino-5-oxopentanoic acid zwitterion in the intracellular. (S)-4-Amino-5-oxopentanoate 4,5-aminomutase (EC 5.4.3.8), encoded by BN6_10830 or BN6_80720.
- H(+) + NADPH + L-glutamyl-tRNA(Glu) <-> (S)-4-amino-5-oxopentanoic acid zwitterion + NADP(+) + tRNA(Glu) in the intracellular. L-glutamate-semialdehyde: NADP+ oxidoreductase(L-glutamyl-tRNA(Glu)-forming) (EC 1.2.1.70), encoded by BN6_80840.
- H(+) + cobalt-precorrin-6A + NADPH <-> NADP(+) + cobalt-dihydro-precorrin 6 in the intracellular. R05812 (EC 1.3.1.54), encoded by BN6_25800.
- H(+) + H(+) + precorrin-6A + NADPH <-> NADP(+) + precorrin-6B in the intracellular. precorrin-6Y:NADP+ oxidoreductase (EC 1.3.1.54), encoded by BN6_25800.
- 2 H(+) + CO(2) + precorrin-8X(7-) + 2 S-adenosyl-L-homocysteine <-> 2 S-adenosyl-L-methionine + precorrin-6B in the intracellular. S-Adenosyl-L-methionine:1-precorrin-6Y C5,15-methyltransferase (C-12-decarboxylating) (EC 2.1.1.132), encoded by BN6_25780 or BN6_70170.
- 2 CO(2) + 2 5'-deoxyadenosine + protoporphyrinogen(2-) + 2 L-methionine zwitterion <-> 2 S-adenosyl-L-methionine + coproporphyrinogen III(4-) in the intracellular. coproporphyrinogen-III:S-adenosyl-L-methionine oxidoreductase(decarboxylating) (EC 1.3.99.22), encoded by BN6_14840.
- H(+) + 2 S-adenosyl-L-homocysteine + dihydrosirohydrochlorin <-> 2 S-adenosyl-L-methionine + uroporphyrinogen III(8-) in the intracellular. S-adenosyl-L-methionine:uroporphyrin-III C-methyltransferase (EC 2.1.1.107), encoded by BN6_70120 or BN6_80820.
- H(+) + S-adenosyl-L-homocysteine + cobalt-factor III <-> S-adenosyl-L-methionine + cobalt-sirohydrochlorin in the intracellular. S-adenosyl-L-methionine:cobalt-factor-II C20-methyltransferase (EC 2.1.1.151), encoded by BN6_25810.
- S-adenosyl-L-homocysteine + cobalt-precorrin 4 <-> S-adenosyl-L-methionine + cobalt-precorrin 3 in the intracellular. R05809 (EC 2.1.1.131), encoded by BN6_25810 or BN6_70160.
- H(+) + S-adenosyl-L-homocysteine + cobalt-precorrin 5 <-> S-adenosyl-L-methionine + cobalt-precorrin 4 in the intracellular. cobalt-precorrin-4 methyltransferase (EC 2.1.1.133), encoded by BN6_25790 or BN6_70180.
- H(+) + precorrin-3A(7-) + S-adenosyl-L-homocysteine <-> S-adenosyl-L-methionine + dihydrosirohydrochlorin in the intracellular. S-adenosyl-L-methionine:precorrin-4 C20-methyltransferase (EC 2.1.1.130), encoded by BN6_25810.
- 2 H(+) + precorrin-4(8-) + S-adenosyl-L-homocysteine <-> precorrin-3B(7-) + S-adenosyl-L-methionine in the intracellular. S-adenosyl-L-methionine:precorrin-3B C17-methyltransferase (EC 2.1.1.131), encoded by BN6_25810 or BN6_70160.
- H(+) + precorrin-5(8-) + S-adenosyl-L-homocysteine <-> precorrin-4(8-) + S-adenosyl-L-methionine in the intracellular. S-adenosyl-L-methionine:precorrin-4 C11 methyltransferase (EC 2.1.1.133), encoded by BN6_25790 or BN6_70180.
- 2 H(+) + precorrin-6A + S-adenosyl-L-homocysteine + acetate <-> precorrin-5(8-) + S-adenosyl-L-methionine + H2O in the intracellular. R05219 (EC 2.1.1.152), encoded by BN6_35150.
- H(+) + NADH(2-) + precorrin-3A(7-) + dioxygen <-> precorrin-3B(7-) + H2O + NAD(+) in the intracellular. precorrin-3A,NADH:oxygen oxidoreductase (20-hydroxylating) (EC 1.14.13.83), encoded by BN6_25830.
- H(+) + NADH(2-) + sirohydrochlorin <-> NAD(+) + dihydrosirohydrochlorin in the intracellular. S-Adenosyl-L-methionine:uroporphyrin-III C-methyltransferase (EC 1.3.1.76, 2.1.1.107), encoded by BN6_70120.
- 4 H(+) + uroporphyrinogen III(8-) <-> 4 CO(2) + coproporphyrinogen III(4-) in the intracellular. Uroporphyrinogen-III carboxy-lyase (EC 4.1.1.37), encoded by BN6_18620.
- 4 H(+) + uroporphyrinogen I <-> 4 CO(2) + coproporphyrinogen I in the intracellular. Uroporphyrinogen I carboxy-lyase (EC 4.1.1.37), encoded by BN6_18620.
- 2 H(+) + dioxygen + coproporphyrinogen III(4-) <-> 2 CO(2) + 2 H2O + protoporphyrinogen(2-) in the intracellular. Coproporphyrinogen:oxygen oxidoreductase(decarboxylating) (EC 1.3.3.3), encoded by BN6_14840.
- 3 hydrogen peroxide + Protoporphyrin <-> protoporphyrinogen(2-) + 3 dioxygen in the intracellular. protoporphyrinogen-IX:oxygen oxidoreductase (EC 1.3.3.4), encoded by BN6_18630.
- Protoporphyrin + 3 Menaquinol <-> protoporphyrinogen(2-) + 3 Menaquinone in the intracellular. protoporphyrinogen IX:menaquinone oxidoreductase (EC 1.3.5.3), encoded by BN6_18630.
- H2O + uroporphyrinogen III(8-) <-> preuroporphyrinogen(8-) in the intracellular. Hydroxymethylbilane hydro-lyase(cyclizing) (EC 4.2.1.75), encoded by BN6_80820.
- H2O + 4 porphobilinogen(1-) <-> 4 NH4(+) + preuroporphyrinogen(8-) in the intracellular. porphobilinogen:(4-[2-carboxyethyl]-3-[carboxymethyl]pyrrol-2-yl)methyltransferase (hydrolysing) (EC 2.5.1.61, 4.2.1.24, 4.3.1.8), encoded by BN6_80830.
- ATP + L-glutamate + tRNA(Glu) <-> diphosphate(3-) + AMP + L-glutamyl-tRNA(Glu) in the intracellular. L-glutamate:tRNA(Glu) ligase (AMP-forming) (EC 6.1.1.17, 6.1.1.24), encoded by BN6_71920.
- H2O + heme b + Farnesyl diphosphate <-> diphosphate(3-) + ferroheme o in the intracellular. protoheme IX farnesyltransferase (EC 2.5.1.-), encoded by BN6_62590.
- ferroheme o <-> heme a in the intracellular. R07412, encoded by BN6_62420.
- H(+) + GTP + adenosylcobinamide phosphate(1-) <-> diphosphate(3-) + adenosylcobinamide-GDP in the intracellular. R05222 (EC 2.7.7.62), encoded by BN6_16060.
- H(+) + GMP(3-) + adenosylcobalamin <-> adenosylcobinamide-GDP + alpha-ribazole in the intracellular. R05223 (EC 2.7.8.26), encoded by BN6_16040.
- 2 H(+) + heme b <-> Fe(2+) + Protoporphyrin in the intracellular. protoheme ferro-lyase (protoporphyrin-forming) (EC 4.99.1.1), encoded by BN6_31220.
- H(+) + 2 H(+) + siroheme <-> Fe(2+) + sirohydrochlorin in the intracellular. S-Adenosyl-L-methionine:uroporphyrin-III C-methyltransferase (EC 4.99.1.4), encoded by BN6_70120.
- H2O + ATP + Mg(2+) + Protoporphyrin <-> 3 H(+) + ADP + phosphate + Mg-protoporphyrin in the intracellular. Magnesium-protoporphyrin IX chelatase (EC 6.6.1.1), encoded by BN6_31270 or BN6_70210.
- H(+) + precorrin-8X(7-) <-> hydrogenobyrinate in the intracellular. Precorrin 8X 11,12-methylmutase (EC 5.4.1.2), encoded by BN6_25820.
- 2 H2O + 2 ATP + 2 L-glutamine zwitterion + hydrogenobyrinate <-> 2 H(+) + 2 ADP + 2 L-glutamate + 2 phosphate + hydrogenobyrinate a,c-diamide in the intracellular. R05224 (EC 6.3.5.9), encoded by BN6_70190.
- 2 H(+) + 2 ADP + 2 L-glutamate + 2 phosphate + cob(II)yrinic acid a,c diamide(4-) <-> cob(II)yrinate(6-) + 2 H2O + 2 ATP + 2 L-glutamine zwitterion in the intracellular. cobyrinate:L-glutamine amido-ligase (ADP-forming) (EC 6.3.5.11), encoded by BN6_70190.
- cob(II)yrinate(6-) <-> cobalt-precorrin-8X in the intracellular. R05814 (EC 5.4.1.2), encoded by BN6_25820.
- 4 H(+) + 4 ADP + adenosylcobyrate + 4 L-glutamate + 4 phosphate <-> adenosylcob(III)yrinate a,c-diamide + 4 H2O + 4 ATP + 4 L-glutamine zwitterion in the intracellular. R05225 (EC 6.3.5.10), encoded by BN6_70550.
- H(+) + ATP + Cob(I)yrinate a,c diamide <-> adenosylcob(III)yrinate a,c-diamide + triphosphate(4-) in the intracellular. ATP:cob(I)yrinic acid-a,c-diamide Cobeta-adenosyltransferase (EC 2.5.1.17), encoded by BN6_70200.
- H(+) + cob(I)inamide + ATP <-> triphosphate(4-) + adenosylcobinamide in the intracellular. ATP:cobinamide Cobeta-adenosyltransferase (EC 2.5.1.17), encoded by BN6_70200.
- H(+) + ADP + adenosylcobinamide phosphate(1-) <-> ATP + adenosylcobinamide in the intracellular. R05221 (EC 2.7.1.156), encoded by BN6_16060.
- H(+) + GTP + adenosylcobinamide <-> H(+) + GDP(2-) + adenosylcobinamide phosphate(1-) in the intracellular. R06558 (EC 2.7.1.156), encoded by BN6_16060.
- H(+) + ADP + adenosylcobinamide phosphate(1-) + phosphate <-> (R)-1-ammoniopropan-2-yl phosphate(1-) + ATP + adenosylcobyrate in the intracellular. adenosylcobyric acid:(R)-1-aminopropan-2-yl phosphate ligase (EC 6.3.1.10), encoded by BN6_09560.
- H(+) + adenosylcobinamide + ADP + phosphate <-> (2R)-2-hydroxypropylammonium + ATP + adenosylcobyrate in the intracellular. adenosylcobyric acid:(R)-1-aminopropan-2-ol ligase (ADP-forming) (EC 6.3.1.10), encoded by BN6_09560.
- H2O + adenosylcobinamide <-> (2R)-2-hydroxypropylammonium + adenosylcobyrate in the intracellular. adenosylcobinamide amidohydrolase (EC 3.5.1.90), encoded by BN6_09560.
- H2O + ATP + Co(2+) + hydrogenobyrinate a,c-diamide <-> 3 H(+) + ADP + phosphate + cob(II)yrinic acid a,c diamide(4-) in the intracellular. hydrogenobyrinic-acid-a,c-diamide:cobalt cobalt-ligase (ADP-forming) (EC 6.6.1.2), encoded by BN6_25840.
- H(+) + alpha-ribazole 5'-phosphate(2-) + nicotinate <-> 5,6-dimethylbenzimidazole + nicotinate beta-D-ribonucleotide in the intracellular. Nicotinate-nucleotide:dimethylbenzimidazole phospho-D-ribosyltransferase (EC 2.4.2.21), encoded by BN6_16050.
- H(+) + acetaldehyde + Cobalt-precorrin 5B <-> 2 H(+) + H2O + cobalt-precorrin 5 in the intracellular. cobalt-precorrin 5A acylhydrolase (EC 3.7.1.12), encoded by BN6_70160.